Path2Models BMID000000140900: Lysine degradation
Organism: Hyphomicrobium denitrificans (strain ATCC 51888 / DSM 1869 / NCIB 11706 / TK 0415)
16 reactions and 19 genes.
The model assigns no subsystems; reactions are grouped by the KEGG pathway of their KEGG reaction, so a group may be only a fragment of its pathway. Arrows are two-way because the pipeline did not curate directions.

reaction | equation | compartment | EC | gene rule | PMID
MNXR1863_i: (S)-3-Hydroxybutanoyl-CoA hydro-lyase | H2O + crotonoyl-CoA(4-) <=> (S)-3-hydroxybutanoyl-CoA(4-) | intracellular | 4.2.1.-, 4.2.1.116, 4.2.1.17, 4.2.1.55 | Hden_1403 or MetaCyc_GIWL_967_MONOMER or MetaCyc_GIWL_1411_MONOMER or MetaCyc_GIWL_1817_MONOMER or MetaCyc_GIWL_2008_MONOMER | -
MNXR2899_i: (S)-3-Hydroxybutanoyl-CoA:NAD+ oxidoreductase | H(+) + NADH(2-) + acetoacetyl-CoA(4-) <=> (S)-3-hydroxybutanoyl-CoA(4-) + NAD(+) | intracellular | 1.1.1.157, 1.1.1.211, 1.1.1.35 | Hden_1403 or Hden_3415 | -
MNXR4761_i: N6-(L-1,3-Dicarboxypropyl)-L-lysine:NAD+ oxidoreductase (L-lysine-forming) | H2O + L-saccharopine + NAD(+) <=> H(+) + NADH(2-) + 2-oxoglutarate + L-lysinium(1+) | intracellular | 1.5.1.7 | Hden_1144 | -
MNXR4762_i: N6-(L-1,3-Dicarboxypropyl)-L-lysine:NADP+ oxidoreductase (L-lysine-forming) | H2O + L-saccharopine + NADP(+) <=> H(+) + 2-oxoglutarate + NADPH + L-lysinium(1+) | intracellular | 1.5.1.7, 1.5.1.8 | Hden_1144 | -
MNXR3345_i: L-Lysine 2,3-aminomutase | L-lysinium(1+) <=> (3S)-3,6-diammoniohexanoate | intracellular | 5.4.3.2 | Hden_1435 or MetaCyc_GIWL_1454_MONOMER | -
MNXR6765_i: (3S)-3,6-Diaminohexanoate 5,6-aminomutase | (3S)-3,6-diammoniohexanoate <=> (3S,5S)-3,5-diammoniohexanoate | intracellular | 5.4.3.3 | - | -
MNXR7279_i: L-erythro-3,5-diaminohexanoate:NAD+ oxidoreductase (deaminating) | H(+) + NADH(2-) + NH4(+) + (5S)-5-amino-3-oxohexanoic acid zwitterion <=> (3S,5S)-3,5-diammoniohexanoate + H2O + NAD(+) | intracellular | 1.4.1.11, 1.4.1.- | - | -
MNXR6959_i: 4-Trimethylammoniobutanal:NAD+ 1-oxidoreductase | H2O + NAD(+) + 4-trimethylammoniobutanal <=> 2 H(+) + NADH(2-) + 4-(trimethylammonio)butanoate | intracellular | 1.2.1.3, 1.2.1.47 | Hden_2315 | -
MNXR410_i: Butanoyl-CoA:(acceptor) 2,3-oxidoreductase | H(+) + NADH(2-) + crotonoyl-CoA(4-) <=> butanoyl-CoA + NAD(+) | intracellular | 1.3.1.44, 1.3.8.1, 1.3.99.2 | Hden_1402 or MetaCyc_GIWL_217_MONOMER | -
MNXR9231_i: butanoyl-CoA:NADP+ 2,3-oxidoreductase | H(+) + crotonoyl-CoA(4-) + NADPH <=> butanoyl-CoA + NADP(+) | intracellular | 1.3.1.86 | - | -
MNXR32776_i: N6-(L-1,3-Dicarboxypropyl)-L-lysine:NAD+ oxidoreductase | H2O + L-saccharopine + NAD(+) <=> H(+) + NADH(2-) + allysine zwitterion + L-glutamate | intracellular | 1.5.1.9 | MetaCyc_GIWL_1160_MONOMER or MetaCyc_GIWL_2779_MONOMER | -
MNXR341_i: Acetyl-CoA:acetyl-CoA C-acetyltransferase | CoA + acetoacetyl-CoA(4-) <=> 2 acetyl-CoA(4-) | intracellular | 2.3.1.16, 2.3.1.9 | Hden_1404 or Hden_2771 | -
MNXR15177_i: D-Lysine:2-oxocarboxylate aminotransferase | a 2-oxocarboxylate + D-lysinium(1+) <=> a D-amino acid + 6-amino-2-oxohexanoic acid zwitterion | intracellular | 2.6.1.21 | Hden_1688 | -
MNXR48472_i: 2-Oxoadipate:lipoamde 2-oxidoreductase(decarboxylating and acceptor-succinylating) | 2 H(+) + 2-oxoadipate(2-) + Enzyme N6-(lipoyl)lysine <=> CO(2) + [Dihydrolipoyllysine-residue succinyltransferase] S-glutaryldihydrolipoyllysine | intracellular | 1.2.4.2 | Hden_3227 | -
MNXR15077_i: Glutaryl-CoA:dihydrolipoamide S-succinyltransferase | dihydrolipoylprotein + glutaryl-CoA(5-) <=> CoA + [Dihydrolipoyllysine-residue succinyltransferase] S-glutaryldihydrolipoyllysine | intracellular | 2.3.1.61 | Hden_3226 | -
MNXR8615_i: L-3-Aminobutyryl-CoA ammonia-lyase | NH4(+) + crotonoyl-CoA(4-) <=> L-3-aminobutanoyl-CoA(3-) | intracellular | 4.3.1.14 | - | -

Genes: Hden_1403, Hden_3415, MetaCyc_GIWL_967_MONOMER, MetaCyc_GIWL_1411_MONOMER, MetaCyc_GIWL_1817_MONOMER, MetaCyc_GIWL_2008_MONOMER, Hden_1404, Hden_2771, Hden_1144, Hden_1688, Hden_3227, Hden_1435, MetaCyc_GIWL_1454_MONOMER, Hden_2315, Hden_3226, Hden_1402, MetaCyc_GIWL_217_MONOMER, MetaCyc_GIWL_1160_MONOMER, MetaCyc_GIWL_2779_MONOMER